Metabolic pathways - Klebsiella electrica (part 2 of 10)
KEGG pathway ree01100
Organism: Klebsiella electrica (Prokaryotes > Bacteria > Enterobacteria > Klebsiella)
Genes are placed on KEGG's reference pathway by orthology. The organism may not use every step.

[Pentose phosphate pathway (Pentose phosphate cycle) (module M00004, complete in this genome)]
Step 2: D-Glucono-1,5-lactone 6-phosphate <=> 6-Phospho-D-gluconate. D-Glucono-1,5-lactone 6-phosphate + H2O <=> 6-Phospho-D-gluconate (R02035, EC 3.1.1.31). Catalysed by 6-phosphogluconolactonase: pgl_1 (electrica_03560), pgl_2 (electrica_04564).
Step 3: 6-Phospho-D-gluconate <=> D-Ribulose 5-phosphate. 6-Phospho-D-gluconate + NADP+ <=> D-Ribulose 5-phosphate + CO2 + NADPH + H+ (R01528, EC 1.1.1.44). Catalysed by 6-phosphogluconate dehydrogenase: gnd (electrica_01687). Alternatively: 6-Phospho-D-gluconate + NAD+ <=> D-Ribulose 5-phosphate + CO2 + NADH + H+ (R10221, EC 1.1.1.343). Catalysed by 6-phosphogluconate dehydrogenase: gnd.
Step 4: D-Ribulose 5-phosphate <=> D-Xylulose 5-phosphate (R01529, EC 5.1.3.1). Catalysed by ribulose-phosphate 3-epimerase: rpe (electrica_00346).
Step 5: From the product of step 3: D-Ribulose 5-phosphate <=> D-Ribose 5-phosphate. D-Ribose 5-phosphate <=> D-Ribulose 5-phosphate (R01056, EC 5.3.1.6). Catalysed by ribose 5-phosphate isomerase A: rpiA (electrica_00764); ribose 5-phosphate isomerase B: ywlF (electrica_03128).
Step 6: D-Ribose 5-phosphate + D-Xylulose 5-phosphate <=> Sedoheptulose 7-phosphate + D-Glyceraldehyde 3-phosphate. Sedoheptulose 7-phosphate + D-Glyceraldehyde 3-phosphate <=> D-Ribose 5-phosphate + D-Xylulose 5-phosphate (R01641, EC 2.2.1.1). Catalysed by transketolase: tktA_1 (electrica_00756), tktB_1 (electrica_01338), tktA_2 (electrica_01458), dxs_1 (electrica_01459), tktA_3 (electrica_03126), tktB_2 (electrica_03384), dxs_2 (electrica_03385).
Step 7: Sedoheptulose 7-phosphate + D-Glyceraldehyde 3-phosphate <=> D-Erythrose 4-phosphate + D-Fructose 6-phosphate (R08575, EC 2.2.1.2). Catalysed by transaldolase: tal (electrica_04316).
Step 8: D-Erythrose 4-phosphate + D-Xylulose 5-phosphate <=> D-Fructose 6-phosphate + D-Glyceraldehyde 3-phosphate. D-Fructose 6-phosphate + D-Glyceraldehyde 3-phosphate <=> D-Erythrose 4-phosphate + D-Xylulose 5-phosphate (R01067, EC 2.2.1.1). Catalysed by transketolase: tktA_1, tktB_1, tktA_2, dxs_1, tktA_3, tktB_2, dxs_2.
Step 9: D-Fructose 6-phosphate <=> alpha-D-Glucose 6-phosphate. alpha-D-Glucose 6-phosphate <=> D-Fructose 6-phosphate (R13199, EC 5.3.1.9). Catalysed by glucose-6-phosphate isomerase: pgi (electrica_04772).
Step 10: alpha-D-Glucose 6-phosphate <=> beta-D-Glucose 6-phosphate (R02739, EC 5.1.3.15, 5.3.1.9). Catalysed by glucose-6-phosphate 1-epimerase: yeaD (electrica_03032); glucose-6-phosphate isomerase: pgi.

[Valine/isoleucine biosynthesis, pyruvate => valine / 2-oxobutanoate => isoleucine (module M00019, complete in this genome)]
Step 1: Pyruvate <=> (S)-2-Acetolactate. (S)-2-Acetolactate + CO2 <=> 2 Pyruvate (R00226, EC 2.2.1.6). Catalysed by acetolactate synthase I/II/III large subunit: ilvB (electrica_00026), budB (electrica_02168), ilvI (electrica_04255), ilvG (electrica_04917); acetolactate synthase I/III small subunit: ilvN (electrica_00027), ilvH (electrica_04254); acetolactate synthase II small subunit: ilvM (electrica_04916).
Step 2: (S)-2-Acetolactate <=> 3-Hydroxy-3-methyl-2-oxobutanoic acid (R05071, EC 1.1.1.86). Catalysed by ketol-acid reductoisomerase: ilvC (electrica_04911).
Step 3: 3-Hydroxy-3-methyl-2-oxobutanoic acid => (R)-2,3-Dihydroxy-3-methylbutanoate. (R)-2,3-Dihydroxy-3-methylbutanoate + NADP+ <=> 3-Hydroxy-3-methyl-2-oxobutanoic acid + NADPH + H+ (R04440, EC 1.1.1.86). Catalysed by ketol-acid reductoisomerase: ilvC.
  Alternative to steps 2-3: (S)-2-Acetolactate => (R)-2,3-Dihydroxy-3-methylbutanoate. (R)-2,3-Dihydroxy-3-methylbutanoate + NADP+ <=> (S)-2-Acetolactate + NADPH + H+ (R04439, EC 1.1.1.86). Catalysed by ketol-acid reductoisomerase: ilvC.
Step 4: (R)-2,3-Dihydroxy-3-methylbutanoate <=> 3-Methyl-2-oxobutanoic acid. (R)-2,3-Dihydroxy-3-methylbutanoate <=> 3-Methyl-2-oxobutanoic acid + H2O (R04441, EC 4.2.1.9). Catalysed by dihydroxy-acid dehydratase: ilvD_1 (electrica_00308), ilvD_4 (electrica_04914).
Step 5: 3-Methyl-2-oxobutanoic acid <=> L-Valine. L-Valine + 2-Oxoglutarate <=> 3-Methyl-2-oxobutanoic acid + L-Glutamate (R01214, EC 2.6.1.42). Catalysed by branched-chain amino acid aminotransferase: ilvE (electrica_04915).
Step 6: New starting compound: 2-Oxobutanoate <=> (S)-2-Aceto-2-hydroxybutanoate. Pyruvate + 2-Oxobutanoate <=> (S)-2-Aceto-2-hydroxybutanoate + CO2 (R08648, EC 2.2.1.6). Catalysed by acetolactate synthase I/II/III large subunit: ilvB, budB, ilvI, ilvG; acetolactate synthase I/III small subunit: ilvN, ilvH; acetolactate synthase II small subunit: ilvM.
Step 7: (S)-2-Aceto-2-hydroxybutanoate <=> (R)-3-Hydroxy-3-methyl-2-oxopentanoate (R05069, EC 1.1.1.86). Catalysed by ketol-acid reductoisomerase: ilvC.
Step 8: (R)-3-Hydroxy-3-methyl-2-oxopentanoate => (R)-2,3-Dihydroxy-3-methylpentanoate. (R)-2,3-Dihydroxy-3-methylpentanoate + NADP+ <=> (R)-3-Hydroxy-3-methyl-2-oxopentanoate + NADPH + H+ (R05068, EC 1.1.1.86). Catalysed by ketol-acid reductoisomerase: ilvC.
Step 9: (R)-2,3-Dihydroxy-3-methylpentanoate <=> (S)-3-Methyl-2-oxopentanoic acid. (R)-2,3-Dihydroxy-3-methylpentanoate <=> (S)-3-Methyl-2-oxopentanoic acid + H2O (R05070, EC 4.2.1.9). Catalysed by dihydroxy-acid dehydratase: ilvD_1, ilvD_4.
Step 10: (S)-3-Methyl-2-oxopentanoic acid <=> L-Isoleucine. L-Isoleucine + 2-Oxoglutarate <=> (S)-3-Methyl-2-oxopentanoic acid + L-Glutamate (R02199, EC 2.6.1.42). Catalysed by branched-chain amino acid aminotransferase: ilvE.

[Methionine salvage pathway (module M00034, complete in this genome)]
Step 1: L-Methionine <=> S-Adenosyl-L-methionine. Orthophosphate + Diphosphate + S-Adenosyl-L-methionine <=> ATP + L-Methionine + H2O (R00177, EC 2.5.1.6). Catalysed by S-adenosylmethionine synthetase: metK_1 (electrica_00752), metK_2 (electrica_01988).
Step 2: S-Adenosyl-L-methionine <=> S-Adenosylmethioninamine. S-Adenosyl-L-methionine + H+ <=> S-Adenosylmethioninamine + CO2 (R00178, EC 4.1.1.50). Catalysed by S-adenosylmethionine decarboxylase: speD (electrica_04209).
Step 3: S-Adenosylmethioninamine <=> 5'-Methylthioadenosine. S-Adenosylmethioninamine + Putrescine <=> 5'-Methylthioadenosine + Spermidine (R01920, EC 2.5.1.16). Catalysed by spermidine synthase: speE (electrica_04208).
Step 4: 5'-Methylthioadenosine <=> 5-Methylthio-D-ribose. 5'-Methylthioadenosine + H2O <=> Adenine + 5-Methylthio-D-ribose (R01401, EC 3.2.2.9). Catalysed by adenosylhomocysteine nucleosidase: mtnN (electrica_04173).
Step 5: 5-Methylthio-D-ribose <=> S-Methyl-5-thio-D-ribose 1-phosphate. ATP + 5-Methylthio-D-ribose <=> ADP + S-Methyl-5-thio-D-ribose 1-phosphate (R04143, EC 2.7.1.100). Catalysed by 5-methylthioribose kinase: mtnK (electrica_03695).
  Alternative to steps 4-5: 5'-Methylthioadenosine <=> S-Methyl-5-thio-D-ribose 1-phosphate. 5'-Methylthioadenosine + Orthophosphate <=> Adenine + S-Methyl-5-thio-D-ribose 1-phosphate (R01402, EC 2.4.2.28). Catalysed by purine-nucleoside/S-methyl-5'-thioadenosine phosphorylase / adenosine deaminase: yfiH_1 (electrica_01171), yfiH_2 (electrica_02141).
Step 6: S-Methyl-5-thio-D-ribose 1-phosphate <=> S-Methyl-5-thio-D-ribulose 1-phosphate (R04420, EC 5.3.1.23). Catalysed by methylthioribose-1-phosphate isomerase: mtnA (electrica_03694).
Step 7: S-Methyl-5-thio-D-ribulose 1-phosphate <=> 2,3-Diketo-5-methylthiopentyl-1-phosphate. S-Methyl-5-thio-D-ribulose 1-phosphate <=> 2,3-Diketo-5-methylthiopentyl-1-phosphate + H2O (R07392, EC 4.2.1.109). Catalysed by methylthioribulose-1-phosphate dehydratase: mtnB (electrica_03693).
Step 8: 2,3-Diketo-5-methylthiopentyl-1-phosphate <=> 2-Hydroxy-3-keto-5-methylthiopentenyl-1-phosphate. Reaction R07393. No gene is listed for this step.
Step 9: 2-Hydroxy-3-keto-5-methylthiopentenyl-1-phosphate <=> 1,2-Dihydroxy-5-(methylthio)pent-1-en-3-one. Reaction R07394. No gene is listed for this step.
  Alternative to steps 8-9: 2,3-Diketo-5-methylthiopentyl-1-phosphate <=> 1,2-Dihydroxy-5-(methylthio)pent-1-en-3-one. 2,3-Diketo-5-methylthiopentyl-1-phosphate + H2O <=> 1,2-Dihydroxy-5-(methylthio)pent-1-en-3-one + Orthophosphate (R07395, EC 3.1.3.77). Catalysed by enolase-phosphatase E1: electrica_03691.
Step 10: 1,2-Dihydroxy-5-(methylthio)pent-1-en-3-one <=> 4-Methylthio-2-oxobutanoic acid. 1,2-Dihydroxy-5-(methylthio)pent-1-en-3-one + Oxygen <=> 4-Methylthio-2-oxobutanoic acid + Formate (R07364, EC 1.13.11.54). Catalysed by 1,2-dihydroxy-3-keto-5-methylthiopentene dioxygenase: mtnD (electrica_03692).
Step 11: 4-Methylthio-2-oxobutanoic acid <=> L-Methionine. 4-Methylthio-2-oxobutanoic acid + L-Glutamate <=> L-Methionine + 2-Oxoglutarate (R07396, EC 2.6.1.57). Catalysed by aromatic-amino-acid transaminase: tyrB_2 (electrica_04748).

[Heme biosynthesis, plants and bacteria, glutamate => heme (module M00121, complete in this genome)]
Step 1: L-Glutamate <=> L-Glutamyl-tRNA(Glu). tRNA(Glu) + L-Glutamate + ATP <=> L-Glutamyl-tRNA(Glu) + Diphosphate + AMP (R05578, EC 6.1.1.17). Catalysed by glutamyl-tRNA synthetase: gltX (electrica_01370).
Step 2: L-Glutamyl-tRNA(Glu) <=> (S)-4-Amino-5-oxopentanoate. L-Glutamyl-tRNA(Glu) + NADPH + H+ <=> (S)-4-Amino-5-oxopentanoate + tRNA(Glu) + NADP+ (R04109, EC 1.2.1.70). Catalysed by glutamyl-tRNA reductase: hemA (electrica_02031).
Step 3: (S)-4-Amino-5-oxopentanoate <=> 5-Aminolevulinate. 5-Aminolevulinate <=> (S)-4-Amino-5-oxopentanoate (R02272, EC 5.4.3.8). Catalysed by glutamate-1-semialdehyde 2,1-aminomutase: hemL (electrica_04178).
Step 4: 5-Aminolevulinate <=> Porphobilinogen. 2 5-Aminolevulinate <=> Porphobilinogen + 2 H2O (R00036, EC 4.2.1.24). Catalysed by porphobilinogen synthase: hemB (electrica_04019).
Step 5: Porphobilinogen <=> Hydroxymethylbilane. 4 Porphobilinogen + H2O <=> Hydroxymethylbilane + 4 Ammonia (R00084, EC 2.5.1.61). Catalysed by hydroxymethylbilane synthase: hemC (electrica_04884).
Step 6: Hydroxymethylbilane <=> Uroporphyrinogen III. Hydroxymethylbilane <=> Uroporphyrinogen III + H2O (R03165, EC 4.2.1.75). Catalysed by uroporphyrinogen-III synthase: hemD (electrica_04885).
Step 7: Uroporphyrinogen III <=> Coproporphyrinogen III. Uroporphyrinogen III <=> Coproporphyrinogen III + 4 CO2 (R03197, EC 4.1.1.37). Catalysed by uroporphyrinogen decarboxylase: hemE (electrica_04807).
Step 8: Coproporphyrinogen III <=> Protoporphyrinogen IX. Coproporphyrinogen III + Oxygen <=> Protoporphyrinogen IX + 2 CO2 + 2 H2O (R03220, EC 1.3.3.3). Catalysed by coproporphyrinogen III oxidase: hemF (electrica_01340). Alternatively: Coproporphyrinogen III + 2 S-Adenosyl-L-methionine <=> Protoporphyrinogen IX + 2 CO2 + 2 L-Methionine + 2 5'-Deoxyadenosine (R06895, EC 1.3.98.3). Catalysed by oxygen-independent coproporphyrinogen III oxidase: hemN_3 (electrica_05003).
Step 9: Protoporphyrinogen IX <=> Protoporphyrin. Protoporphyrinogen IX + 3 Quinone <=> Protoporphyrin + 3 Hydroquinone (R09489, EC 1.3.5.3). Catalysed by menaquinone-dependent protoporphyrinogen oxidase: hemG (electrica_04845).
Step 10: Protoporphyrin <=> Heme. Protoporphyrin + Fe2+ <=> Heme + 2 H+ (R00310, EC 4.98.1.1). Catalysed by protoporphyrin/coproporphyrin ferrochelatase: hemH (electrica_03859).

[Histidine biosynthesis, PRPP => histidine (module M00026, complete in this genome)]
Step 1: 5-Phospho-alpha-D-ribose 1-diphosphate <=> 1-(5-Phospho-D-ribosyl)-ATP. 1-(5-Phospho-D-ribosyl)-ATP + Diphosphate <=> ATP + 5-Phospho-alpha-D-ribose 1-diphosphate (R01071, EC 2.4.2.17). Catalysed by ATP phosphoribosyltransferase: hisG (electrica_01707).
Step 2: 1-(5-Phospho-D-ribosyl)-ATP <=> Phosphoribosyl-AMP. 1-(5-Phospho-D-ribosyl)-ATP + H2O <=> Phosphoribosyl-AMP + Diphosphate (R04035, EC 3.6.1.31). Catalysed by phosphoribosyl-AMP cyclohydrolase / phosphoribosyl-ATP pyrophosphohydrolase: hisE (electrica_01700).
Step 3: Phosphoribosyl-AMP <=> 5-(5-Phospho-D-ribosylaminoformimino)-1-(5-phosphoribosyl)-imidazole-4-carboxamide. Phosphoribosyl-AMP + H2O <=> 5-(5-Phospho-D-ribosylaminoformimino)-1-(5-phosphoribosyl)-imidazole-4-carboxamide (R04037, EC 3.5.4.19). Catalysed by phosphoribosyl-AMP cyclohydrolase / phosphoribosyl-ATP pyrophosphohydrolase: hisE.
Step 4: 5-(5-Phospho-D-ribosylaminoformimino)-1-(5-phosphoribosyl)-imidazole-4-carboxamide <=> N-(5'-Phospho-D-1'-ribulosylformimino)-5-amino-1-(5''-phospho-D-ribosyl)-4-imidazolecarboxamide (R04640, EC 5.3.1.16). Catalysed by phosphoribosylformimino-5-aminoimidazole carboxamide ribotide isomerase: hisA (electrica_01702).
Step 5: N-(5'-Phospho-D-1'-ribulosylformimino)-5-amino-1-(5''-phospho-D-ribosyl)-4-imidazolecarboxamide <=> D-erythro-1-(Imidazol-4-yl)glycerol 3-phosphate. N-(5'-Phospho-D-1'-ribulosylformimino)-5-amino-1-(5''-phospho-D-ribosyl)-4-imidazolecarboxamide + L-Glutamine <=> D-erythro-1-(Imidazol-4-yl)glycerol 3-phosphate + 1-(5'-Phosphoribosyl)-5-amino-4-imidazolecarboxamide + L-Glutamate (R04558, EC 4.3.2.10). Catalysed by imidazole glycerol-phosphate synthase subunit HisF: hisF (electrica_01701); imidazole glycerol-phosphate synthase subunit HisH: hisH (electrica_01703).
Step 6: D-erythro-1-(Imidazol-4-yl)glycerol 3-phosphate <=> 3-(Imidazol-4-yl)-2-oxopropyl phosphate. D-erythro-1-(Imidazol-4-yl)glycerol 3-phosphate <=> 3-(Imidazol-4-yl)-2-oxopropyl phosphate + H2O (R03457, EC 4.2.1.19). Catalysed by imidazoleglycerol-phosphate dehydratase / histidinol-phosphatase: hisB (electrica_01704).
Step 7: 3-(Imidazol-4-yl)-2-oxopropyl phosphate <=> L-Histidinol phosphate. L-Histidinol phosphate + 2-Oxoglutarate <=> 3-(Imidazol-4-yl)-2-oxopropyl phosphate + L-Glutamate (R03243, EC 2.6.1.9). Catalysed by histidinol-phosphate aminotransferase: hisC (electrica_01705).
Step 8: L-Histidinol phosphate <=> L-Histidinol. L-Histidinol phosphate + H2O <=> L-Histidinol + Orthophosphate (R03013, EC 3.1.3.15). Catalysed by imidazoleglycerol-phosphate dehydratase / histidinol-phosphatase: hisB.
Step 9: L-Histidinol <=> L-Histidinal. L-Histidinol + NAD+ <=> L-Histidinal + NADH + H+ (R03012, EC 1.1.1.23). Catalysed by histidinol dehydrogenase: hisD (electrica_01706).
Step 10: L-Histidinal <=> L-Histidine. L-Histidinal + H2O + NAD+ <=> L-Histidine + NADH + H+ (R01163, EC 1.1.1.23). Catalysed by histidinol dehydrogenase: hisD.

[KDO2-lipid A biosynthesis, Raetz pathway, LpxL-LpxM type (module M00060, complete in this genome)]
Step 1: UDP-N-acetyl-alpha-D-glucosamine <=> UDP-3-O-(3-hydroxytetradecanoyl)-N-acetylglucosamine. (3R)-3-Hydroxytetradecanoyl-[acyl-carrier protein] + UDP-N-acetyl-alpha-D-glucosamine <=> Acyl-carrier protein + UDP-3-O-(3-hydroxytetradecanoyl)-N-acetylglucosamine (R04567, EC 2.3.1.129). Catalysed by UDP-N-acetylglucosamine acyltransferase: lpxA (electrica_04152).
Step 2: UDP-3-O-(3-hydroxytetradecanoyl)-N-acetylglucosamine <=> UDP-3-O-(3-hydroxytetradecanoyl)-D-glucosamine. UDP-3-O-(3-hydroxytetradecanoyl)-N-acetylglucosamine + H2O <=> UDP-3-O-(3-hydroxytetradecanoyl)-D-glucosamine + Acetate (R04587, EC 3.5.1.108). Catalysed by UDP-3-O-[3-hydroxymyristoyl] N-acetylglucosamine deacetylase: lpxC (electrica_04237).
Step 3: UDP-3-O-(3-hydroxytetradecanoyl)-D-glucosamine <=> UDP-2,3-bis(3-hydroxytetradecanoyl)glucosamine. UDP-3-O-(3-hydroxytetradecanoyl)-D-glucosamine + (3R)-3-Hydroxytetradecanoyl-[acyl-carrier protein] <=> UDP-2,3-bis(3-hydroxytetradecanoyl)glucosamine + Acyl-carrier protein (R04550, EC 2.3.1.191). Catalysed by UDP-3-O-[3-hydroxymyristoyl] glucosamine N-acyltransferase: lpxD (electrica_04154).
Step 4: UDP-2,3-bis(3-hydroxytetradecanoyl)glucosamine <=> Lipid X. UDP-2,3-bis(3-hydroxytetradecanoyl)glucosamine + H2O <=> UMP + Lipid X (R04549, EC 3.6.1.54). Catalysed by UDP-2,3-diacylglucosamine hydrolase: lpxH (electrica_03824).
Step 5: UDP-2,3-bis(3-hydroxytetradecanoyl)glucosamine + Lipid X <=> Lipid A disaccharide. UDP-2,3-bis(3-hydroxytetradecanoyl)glucosamine + Lipid X <=> UDP + Lipid A disaccharide (R04606, EC 2.4.1.182). Catalysed by lipid-A-disaccharide synthase: lpxB (electrica_04151).
Step 6: Lipid A disaccharide <=> 2,3,2'3'-Tetrakis(3-hydroxytetradecanoyl)-D-glucosaminyl-1,6-beta-D-glucosamine 1,4'-bisphosphate. ATP + Lipid A disaccharide <=> ADP + 2,3,2'3'-Tetrakis(3-hydroxytetradecanoyl)-D-glucosaminyl-1,6-beta-D-glucosamine 1,4'-bisphosphate (R04657, EC 2.7.1.130). Catalysed by tetraacyldisaccharide 4'-kinase: lpxK (electrica_03369).
Step 7: 2,3,2'3'-Tetrakis(3-hydroxytetradecanoyl)-D-glucosaminyl-1,6-beta-D-glucosamine 1,4'-bisphosphate <=> 3-Deoxy-D-manno-octulosonyl-lipid IV(A). 2,3,2'3'-Tetrakis(3-hydroxytetradecanoyl)-D-glucosaminyl-1,6-beta-D-glucosamine 1,4'-bisphosphate + CMP-3-deoxy-D-manno-octulosonate <=> 3-Deoxy-D-manno-octulosonyl-lipid IV(A) + CMP (R04658, EC 2.4.99.12). Catalysed by 3-deoxy-D-manno-octulosonic-acid transferase: waaA (electrica_00116).
Step 8: 3-Deoxy-D-manno-octulosonyl-lipid IV(A) <=> KDO2-lipid IVA. 3-Deoxy-D-manno-octulosonyl-lipid IV(A) + CMP-3-deoxy-D-manno-octulosonate <=> KDO2-lipid IVA + CMP (R05074, EC 2.4.99.13). Catalysed by 3-deoxy-D-manno-octulosonic-acid transferase: waaA.
Step 9: KDO2-lipid IVA <=> Lauroyl-KDO2-lipid IV(A). Dodecanoyl-[acyl-carrier protein] + KDO2-lipid IVA <=> Lauroyl-KDO2-lipid IV(A) + Acyl-carrier protein (R05146, EC 2.3.1.241). Catalysed by Kdo2-lipid IVA lauroyltransferase/acyltransferase: htrB_2 (electrica_03187).
Step 10: Lauroyl-KDO2-lipid IV(A) <=> KDO2-lipid A. Tetradecanoyl-[acp] + Lauroyl-KDO2-lipid IV(A) <=> KDO2-lipid A + Acyl-carrier protein (R05075, EC 2.3.1.243). Catalysed by lauroyl-Kdo2-lipid IVA myristoyltransferase: msbB (electrica_01867).

[Glycolysis (Embden-Meyerhof pathway), glucose => pyruvate (module M00001, complete in this genome)]
Step 1: alpha-D-Glucose <=> alpha-D-Glucose 6-phosphate. ATP + alpha-D-Glucose <=> ADP + alpha-D-Glucose 6-phosphate (R01786, EC 2.7.1.2). Catalysed by glucokinase: glk (electrica_01383).
Step 2: alpha-D-Glucose 6-phosphate <=> D-Fructose 6-phosphate. Reaction R13199 (pgi), as in step 9 of module M00004.
Step 3: D-Fructose 6-phosphate <=> D-Fructose 1,6-bisphosphate. ATP + D-Fructose 6-phosphate <=> ADP + D-Fructose 1,6-bisphosphate (R00756, EC 2.7.1.11). Catalysed by 6-phosphofructokinase 1: pfkA_1 (electrica_04960), pfkA_2 (electrica_04985); 6-phosphofructokinase 2: pfkB (electrica_02087).
Step 4: D-Fructose 1,6-bisphosphate <=> Glycerone phosphate + D-Glyceraldehyde 3-phosphate (R01068, EC 4.1.2.13). Catalysed by fructose-bisphosphate aldolase, class II: gatY (electrica_00072), fbaA_1 (electrica_00073), fbaA_2 (electrica_00759), fbaA_3 (electrica_04982); fructose-bisphosphate aldolase, class I: fbaB (electrica_01609).
Step 5: Glycerone phosphate <=> D-Glyceraldehyde 3-phosphate. D-Glyceraldehyde 3-phosphate <=> Glycerone phosphate (R01015, EC 5.3.1.1). Catalysed by triosephosphate isomerase (TIM): tpiA (electrica_00088).
Step 6: D-Glyceraldehyde 3-phosphate <=> 3-Phospho-D-glyceroyl phosphate. D-Glyceraldehyde 3-phosphate + Orthophosphate + NAD+ <=> 3-Phospho-D-glyceroyl phosphate + NADH + H+ (R01061, EC 1.2.1.12). Catalysed by glyceraldehyde 3-phosphate dehydrogenase (phosphorylating): gap_1 (electrica_01984), gap_2 (electrica_02701).
Step 7: 3-Phospho-D-glyceroyl phosphate <=> 3-Phospho-D-glycerate. ATP + 3-Phospho-D-glycerate <=> ADP + 3-Phospho-D-glyceroyl phosphate (R01512, EC 2.7.2.3). Catalysed by phosphoglycerate kinase: pgk (electrica_00758).
Step 8: 3-Phospho-D-glycerate <=> 2-Phospho-D-glycerate. 2-Phospho-D-glycerate <=> 3-Phospho-D-glycerate (R01518, EC 5.4.2.11, 5.4.2.12). Catalysed by 2,3-bisphosphoglycerate-dependent phosphoglycerate mutase: gpmA (electrica_03572); 2,3-bisphosphoglycerate-independent phosphoglycerate mutase: gpmI (electrica_00133); 2,3-bisphosphoglycerate-dependent phosphoglycerate mutase: pspA_2 (electrica_03058), pspB_2 (electrica_04328).
Step 9: 2-Phospho-D-glycerate <=> Phosphoenolpyruvate. 2-Phospho-D-glycerate <=> Phosphoenolpyruvate + H2O (R00658, EC 4.2.1.11). Catalysed by enolase 1/2/3: eno (electrica_00936).
Step 10: Phosphoenolpyruvate <=> Pyruvate. ATP + Pyruvate <=> ADP + Phosphoenolpyruvate (R00200, EC 2.7.1.40). Catalysed by pyruvate kinase: pykA (electrica_01872), pykF (electrica_02123).

[Lysine biosynthesis, succinyl-DAP pathway, aspartate => lysine (module M00016, complete in this genome)]
Step 1: L-Aspartate <=> 4-Phospho-L-aspartate. ATP + L-Aspartate <=> ADP + 4-Phospho-L-aspartate (R00480, EC 2.7.2.4). Catalysed by aspartate kinase: lysC (electrica_04775); bifunctional aspartokinase / homoserine dehydrogenase 1: thrA (electrica_04322); bifunctional aspartokinase / homoserine dehydrogenase 2: metL (electrica_04949).
Step 2: 4-Phospho-L-aspartate <=> L-Aspartate 4-semialdehyde. L-Aspartate 4-semialdehyde + Orthophosphate + NADP+ <=> 4-Phospho-L-aspartate + NADPH + H+ (R02291, EC 1.2.1.11). Catalysed by aspartate-semialdehyde dehydrogenase: asd (electrica_00300).
Step 3: L-Aspartate 4-semialdehyde <=> (2S,4S)-4-Hydroxy-2,3,4,5-tetrahydrodipicolinate. L-Aspartate 4-semialdehyde + Pyruvate <=> (2S,4S)-4-Hydroxy-2,3,4,5-tetrahydrodipicolinate + H2O (R10147, EC 4.3.3.7). Catalysed by 4-hydroxy-tetrahydrodipicolinate synthase: dapA_1 (electrica_01325), dapA_2 (electrica_04972).
Step 4: (2S,4S)-4-Hydroxy-2,3,4,5-tetrahydrodipicolinate <=> 2,3,4,5-Tetrahydrodipicolinate. 2,3,4,5-Tetrahydrodipicolinate + NAD+ + H2O <=> (2S,4S)-4-Hydroxy-2,3,4,5-tetrahydrodipicolinate + NADH + H+ (R04198, EC 1.17.1.8). Catalysed by 4-hydroxy-tetrahydrodipicolinate reductase: dapB (electrica_04296). Alternatively: 2,3,4,5-Tetrahydrodipicolinate + NADP+ + H2O <=> (2S,4S)-4-Hydroxy-2,3,4,5-tetrahydrodipicolinate + NADPH + H+ (R04199, EC 1.17.1.8). Catalysed by 4-hydroxy-tetrahydrodipicolinate reductase: dapB.
Step 5: 2,3,4,5-Tetrahydrodipicolinate <=> N-Succinyl-2-L-amino-6-oxoheptanedioate. Succinyl-CoA + 2,3,4,5-Tetrahydrodipicolinate + H2O <=> CoA + N-Succinyl-2-L-amino-6-oxoheptanedioate (R04365, EC 2.3.1.117). Catalysed by 2,3,4,5-tetrahydropyridine-2,6-dicarboxylate N-succinyltransferase: dapD (electrica_04168).
Step 6: N-Succinyl-2-L-amino-6-oxoheptanedioate <=> N-Succinyl-LL-2,6-diaminoheptanedioate. N-Succinyl-LL-2,6-diaminoheptanedioate + 2-Oxoglutarate <=> N-Succinyl-2-L-amino-6-oxoheptanedioate + L-Glutamate (R04475, EC 2.6.1.17). Catalysed by acetylornithine/N-succinyldiaminopimelate aminotransferase: argD (electrica_00358).
Step 7: N-Succinyl-LL-2,6-diaminoheptanedioate <=> LL-2,6-Diaminoheptanedioate. N-Succinyl-LL-2,6-diaminoheptanedioate + H2O <=> Succinate + LL-2,6-Diaminoheptanedioate (R02734, EC 3.5.1.18). Catalysed by succinyl-diaminopimelate desuccinylase: dapE (electrica_01332), argE_3 (electrica_02444).
Step 8: LL-2,6-Diaminoheptanedioate <=> meso-2,6-Diaminoheptanedioate (R02735, EC 5.1.1.7). Catalysed by diaminopimelate epimerase: dapF (electrica_04881).
Step 9: meso-2,6-Diaminoheptanedioate <=> L-Lysine. meso-2,6-Diaminoheptanedioate <=> L-Lysine + CO2 (R00451, EC 4.1.1.20). Catalysed by diaminopimelate decarboxylase: lysA (electrica_00864).

[Methionine biosynthesis, aspartate => homoserine => methionine (module M00017, complete in this genome)]
Step 1: L-Aspartate <=> 4-Phospho-L-aspartate. Reaction R00480 (lysC, thrA, metL), as in step 1 of module M00016.
Step 2: 4-Phospho-L-aspartate <=> L-Aspartate 4-semialdehyde. Reaction R02291 (asd), as in step 2 of module M00016.
Step 3: L-Aspartate 4-semialdehyde <=> L-Homoserine. L-Homoserine + NAD+ <=> L-Aspartate 4-semialdehyde + NADH + H+ (R01773, EC 1.1.1.3). Catalysed by bifunctional aspartokinase / homoserine dehydrogenase 1: thrA; bifunctional aspartokinase / homoserine dehydrogenase 2: metL. Alternatively: L-Homoserine + NADP+ <=> L-Aspartate 4-semialdehyde + NADPH + H+ (R01775, EC 1.1.1.3). Catalysed by bifunctional aspartokinase / homoserine dehydrogenase 1: thrA; bifunctional aspartokinase / homoserine dehydrogenase 2: metL.
Step 4: L-Homoserine <=> O-Succinyl-L-homoserine. Succinyl-CoA + L-Homoserine <=> CoA + O-Succinyl-L-homoserine (R01777, EC 2.3.1.46). Catalysed by homoserine O-succinyltransferase/O-acetyltransferase: metA (electrica_04794).
Step 5: O-Succinyl-L-homoserine <=> L-Cystathionine. O-Succinyl-L-homoserine + L-Cysteine <=> L-Cystathionine + Succinate (R03260, EC 2.5.1.48). Catalysed by cystathionine gamma-synthase: metB (electrica_04950).
Step 6: From the product of step 3: L-Homoserine <=> O-Phospho-L-homoserine. ATP + L-Homoserine <=> ADP + O-Phospho-L-homoserine (R01771, EC 2.7.1.39). Catalysed by homoserine kinase: thrB (electrica_04321).
Step 7: O-Phospho-L-homoserine <=> L-Cystathionine. Reaction R13363. No gene is listed for this step.
Step 8: L-Cystathionine <=> L-Homocysteine. L-Cystathionine + H2O <=> L-Homocysteine + Ammonia + Pyruvate (R01286, EC 4.4.1.13). Catalysed by cysteine-S-conjugate beta-lyase: metC_1 (electrica_00659); cysteine-S-conjugate beta-lyase: patB (electrica_02302).
Step 9: L-Homocysteine <=> L-Methionine. 5-Methyltetrahydrofolate + L-Homocysteine <=> Tetrahydrofolate + L-Methionine (R00946, EC 2.1.1.13). Catalysed by 5-methyltetrahydrofolate--homocysteine methyltransferase: metH (electrica_04788). Alternatively: 5-Methyltetrahydropteroyltri-L-glutamate + L-Homocysteine <=> Tetrahydropteroyltri-L-glutamate + L-Methionine (R04405, EC 2.1.1.14). Catalysed by 5-methyltetrahydropteroyltriglutamate--homocysteine methyltransferase: xecA1 (electrica_03071), metE_2 (electrica_04865).

[Cobalamin biosynthesis, cobyrinate a,c-diamide => cobalamin (module M00122, complete in this genome)]
Step 1: Cob(II)yrinate a,c diamide <=> Adenosyl cobyrinate a,c diamide. 2 ATP + 2 Cob(II)yrinate a,c diamide + [Reduced NADPH---hemoprotein reductase] <=> 2 Triphosphate + 2 Adenosyl cobyrinate a,c diamide + [Oxidized NADPH---hemoprotein reductase] (R12184, EC 2.5.1.17). Catalysed by cob(I)alamin adenosyltransferase: btuR (electrica_02945).
Step 2: Adenosyl cobyrinate a,c diamide <=> Adenosyl cobyrinate hexaamide. Adenosyl cobyrinate a,c diamide + 4 L-Glutamine + 4 ATP + 4 H2O <=> Adenosyl cobyrinate hexaamide + 4 L-Glutamate + 4 Orthophosphate + 4 ADP (R05225, EC 6.3.5.10). Catalysed by adenosylcobyric acid synthase: cobQ (electrica_00893).
Step 3: Adenosyl cobyrinate hexaamide <=> Adenosyl cobinamide. ATP + Adenosyl cobyrinate hexaamide + (R)-1-Aminopropan-2-ol <=> ADP + Orthophosphate + Adenosyl cobinamide (R07302, EC 6.3.1.10). Catalysed by adenosylcobinamide-phosphate synthase: electrica_00892.
Step 4: Adenosyl cobinamide <=> Adenosyl cobinamide phosphate. Adenosyl cobinamide + ATP <=> Adenosyl cobinamide phosphate + ADP (R05221, EC 2.7.1.156). Catalysed by adenosylcobinamide kinase / adenosylcobinamide-phosphate guanylyltransferase: cobU (electrica_00894). Alternatively: Adenosyl cobinamide + GTP <=> Adenosyl cobinamide phosphate + GDP (R06558, EC 2.7.1.156). Catalysed by adenosylcobinamide kinase / adenosylcobinamide-phosphate guanylyltransferase: cobU.
  Alternative to steps 3-4: Adenosyl cobyrinate hexaamide <=> Adenosyl cobinamide phosphate. Adenosyl cobyrinate hexaamide + D-1-Aminopropan-2-ol O-phosphate + ATP <=> Adenosyl cobinamide phosphate + ADP + Orthophosphate (R06529, EC 6.3.1.10). Catalysed by adenosylcobinamide-phosphate synthase: electrica_00892.
Step 5: Adenosyl cobinamide phosphate <=> Adenosine-GDP-cobinamide. Adenosyl cobinamide phosphate + GTP <=> Adenosine-GDP-cobinamide + Diphosphate (R05222, EC 2.7.7.62). Catalysed by adenosylcobinamide kinase / adenosylcobinamide-phosphate guanylyltransferase: cobU.
Step 6: New starting compound: Dimethylbenzimidazole <=> N1-(5-Phospho-alpha-D-ribosyl)-5,6-dimethylbenzimidazole. Nicotinate D-ribonucleotide + Dimethylbenzimidazole <=> Nicotinate + N1-(5-Phospho-alpha-D-ribosyl)-5,6-dimethylbenzimidazole + H+ (R04148, EC 2.4.2.21). Catalysed by nicotinate-nucleotide--dimethylbenzimidazole phosphoribosyltransferase: cobT (electrica_01720).
Step 7: N1-(5-Phospho-alpha-D-ribosyl)-5,6-dimethylbenzimidazole <=> alpha-Ribazole. N1-(5-Phospho-alpha-D-ribosyl)-5,6-dimethylbenzimidazole + H2O <=> alpha-Ribazole + Orthophosphate (R04594, EC 3.1.3.73). Catalysed by alpha-ribazole phosphatase: cobC_2 (electrica_03660).
Step 8: Adenosine-GDP-cobinamide + alpha-Ribazole <=> Cobamide coenzyme. Cobamide coenzyme + GMP <=> Adenosine-GDP-cobinamide + alpha-Ribazole (R05223, EC 2.7.8.26). Catalysed by adenosylcobinamide-GDP ribazoletransferase: cobS_1 (electrica_00895).

[Pimeloyl-ACP biosynthesis, BioC-BioH pathway, malonyl-ACP => pimeloyl-ACP (module M00572, complete in this genome)]
Step 1: Malonyl-[acyl-carrier protein] <=> Malonyl-[acp] methyl ester. S-Adenosyl-L-methionine + Malonyl-[acyl-carrier protein] <=> S-Adenosyl-L-homocysteine + Malonyl-[acp] methyl ester (R09543, EC 2.1.1.197). Catalysed by malonyl-CoA O-methyltransferase: bioC (electrica_03542).
Step 2: Malonyl-[acp] methyl ester <=> 3-Ketoglutaryl-[acp] methyl ester. Malonyl-[acp] methyl ester + Malonyl-[acyl-carrier protein] <=> 3-Ketoglutaryl-[acp] methyl ester + CO2 + Acyl-carrier protein (R10115, EC 2.3.1.179, 2.3.1.41). Catalysed by 3-oxoacyl-[acyl-carrier-protein] synthase I: fabB; 3-oxoacyl-[acyl-carrier-protein] synthase II: fabF.
Step 3: 3-Ketoglutaryl-[acp] methyl ester <=> 3-Hydroxyglutaryl-[acp] methyl ester. 3-Ketoglutaryl-[acp] methyl ester + NADPH + H+ <=> 3-Hydroxyglutaryl-[acp] methyl ester + NADP+ (R10116, EC 1.1.1.100). Catalysed by 3-oxoacyl-[acyl-carrier protein] reductase: fabG_5, fabG_7, gdh.
Step 4: 3-Hydroxyglutaryl-[acp] methyl ester <=> Enoylglutaryl-[acp] methyl ester. 3-Hydroxyglutaryl-[acp] methyl ester <=> Enoylglutaryl-[acp] methyl ester + H2O (R10117, EC 4.2.1.59). Catalysed by 3-hydroxyacyl-[acyl-carrier-protein] dehydratase: fabZ.
Step 5: Enoylglutaryl-[acp] methyl ester <=> Glutaryl-[acp] methyl ester. Enoylglutaryl-[acp] methyl ester + NADPH + H+ <=> Glutaryl-[acp] methyl ester + NADP+ (R10118, EC 1.3.1.10). Catalysed by enoyl-[acyl-carrier protein] reductase I: fabI.
Step 6: Glutaryl-[acp] methyl ester <=> 3-Ketopimeloyl-[acp] methyl ester. Glutaryl-[acp] methyl ester + Malonyl-[acyl-carrier protein] <=> 3-Ketopimeloyl-[acp] methyl ester + CO2 + Acyl-carrier protein (R10119, EC 2.3.1.179, 2.3.1.41). Catalysed by 3-oxoacyl-[acyl-carrier-protein] synthase I: fabB; 3-oxoacyl-[acyl-carrier-protein] synthase II: fabF.
Step 7: 3-Ketopimeloyl-[acp] methyl ester <=> 3-Hydroxypimeloyl-[acp] methyl ester. 3-Ketopimeloyl-[acp] methyl ester + NADPH + H+ <=> 3-Hydroxypimeloyl-[acp] methyl ester + NADP+ (R10120, EC 1.1.1.100). Catalysed by 3-oxoacyl-[acyl-carrier protein] reductase: fabG_5, fabG_7, gdh.
Step 8: 3-Hydroxypimeloyl-[acp] methyl ester <=> Enoylpimeloyl-[acp] methyl ester. 3-Hydroxypimeloyl-[acp] methyl ester <=> Enoylpimeloyl-[acp] methyl ester + H2O (R10121, EC 4.2.1.59). Catalysed by 3-hydroxyacyl-[acyl-carrier-protein] dehydratase: fabZ.
